Transport, Outer Membrane Porin in Escherichia coli str. K-12 substr. MG1655 (part 1 of 2)
Subsystem of m9-EX_glcn_e:10.0-EX_tyr__L_e:15.0Context_Model (extrevaro/e-merlin), a genome-scale metabolic model of Escherichia coli str. K-12 substr. MG1655. It holds 270 reactions and 7 genes.
The model file names no subsystems; reactions are grouped by the subsystem or pathway that their identifiers have in BiGG, VMH, KEGG or MetaCyc, so a group may be only a fragment of its pathway.

1. (R)-Propane-1,2-diol transport via diffusion (extracellular to periplasm) (12PPDRtex)
   (R)-Propane-1,2-diol [extracellular space] ⇌ (R)-Propane-1,2-diol [periplasm]
   Genes: phoE [b0241] or ompF [b0929] or ompN [b1377] or ompC [b2215]

2. (S)-Propane-1,2-diol transport via diffusion (extracellular to periplasm) (12PPDStex)
   (S)-Propane-1,2-diol [extracellular space] ⇌ (S)-Propane-1,2-diol [periplasm]
   Genes: phoE [b0241] or ompF [b0929] or ompN [b1377] or ompC [b2215]

3. 23cAMP transport via diffusion (extracellular to periplasm) (23CAMPtex)
   2',3'-Cyclic AMP [extracellular space] ⇌ 2',3'-Cyclic AMP [periplasm]
   Genes: phoE [b0241] or ompF [b0929] or ompN [b1377] or ompC [b2215]

4. 23cCMP transport via diffusion (extracellular to periplasm) (23CCMPtex)
   2',3'-Cyclic CMP [extracellular space] ⇌ 2',3'-Cyclic CMP [periplasm]
   Genes: phoE [b0241] or ompF [b0929] or ompN [b1377] or ompC [b2215]

5. 23cGMP transport via diffusion (extracellular to periplasm) (23CGMPtex)
   2',3'-Cyclic GMP [extracellular space] ⇌ 2',3'-Cyclic GMP [periplasm]
   Genes: phoE [b0241] or ompF [b0929] or ompN [b1377] or ompC [b2215]

6. 23cUMP transport via diffusion (extracellular to periplasm) (23CUMPtex)
   2',3'-Cyclic UMP [extracellular space] ⇌ 2',3'-Cyclic UMP [periplasm]
   Genes: phoE [b0241] or ompF [b0929] or ompN [b1377] or ompC [b2215]

7. 2,3-diaminopropionate transport via diffusion (23DAPPAtex)
   2,3-diaminopropionate [extracellular space] ⇌ 2,3-diaminopropionate [periplasm]
   Genes: phoE [b0241] or ompF [b0929] or ompN [b1377] or ompC [b2215]

8. Meso-2,6-Diaminoheptanedioate transport via diffusion (extracellular to periplasm) (26DAHtex)
   Meso-2,6-Diaminoheptanedioate [extracellular space] ⇌ Meso-2,6-Diaminoheptanedioate [periplasm]
   Genes: phoE [b0241] or ompF [b0929] or ompN [b1377] or ompC [b2215]

9. Dihydroxyphenylacetaldehyde transport via diffusion (extracellular to periplasm) (34dhpactex)
   3,4-Dihydroxyphenylacetaldehyde [extracellular space] ⇌ 3,4-Dihydroxyphenylacetaldehyde [periplasm]
   Genes: phoE [b0241] or ompF [b0929] or ompN [b1377] or ompC [b2215]

10. 3AMP transport via diffusion (extracellular to periplasm) (3AMPtex)
   3 AMP C10H12N5O7P [extracellular space] ⇌ 3 AMP C10H12N5O7P [periplasm]
   Genes: phoE [b0241] or ompF [b0929] or ompN [b1377] or ompC [b2215]

11. 3CMP transport via diffusion (extracellular to periplasm) (3CMPtex)
   3 CMP C9H12N3O8P [extracellular space] ⇌ 3 CMP C9H12N3O8P [periplasm]
   Genes: phoE [b0241] or ompF [b0929] or ompN [b1377] or ompC [b2215]

12. 3GMP transport via diffusion (extracellular to periplasm) (3GMPtex)
   Guanosine 3 phosphate C10H12N5O8P [extracellular space] ⇌ Guanosine 3 phosphate C10H12N5O8P [periplasm]
   Genes: phoE [b0241] or ompF [b0929] or ompN [b1377] or ompC [b2215]

13. 5-Methylthio-D-ribose transport via proton diffusion (extracellular to periplasm) (5MTRtex)
   5-Methylthio-D-ribose [extracellular space] ⇌ 5-Methylthio-D-ribose [periplasm]
   Genes: phoE [b0241] or ompF [b0929] or ompN [b1377] or ompC [b2215]

14. 4-aminobutyrate transport via diffusion (extracellular to periplasm) (ABUTtex)
   4-Aminobutanoate [extracellular space] ⇌ 4-Aminobutanoate [periplasm]
   Genes: phoE [b0241] or ompF [b0929] or ompN [b1377] or ompC [b2215]

15. 3-hydroxypropionate transport via diffusion (extracellular to periplasm) (3HPPtex)
   3-Hydroxypropanoate [extracellular space] ⇌ 3-Hydroxypropanoate [periplasm]
   Genes: phoE [b0241] or ompF [b0929] or ompN [b1377] or ompC [b2215]

16. Acetoacetate transport via diffusion (extracellular to periplasm) (ACACtex)
   Acetoacetate [extracellular space] ⇌ Acetoacetate [periplasm]
   Genes: phoE [b0241] or ompF [b0929] or ompN [b1377] or ompC [b2215]

17. Acetaldehyde transport via diffusion (extracellular to periplasm) (ACALDtex)
   Acetaldehyde [extracellular space] ⇌ Acetaldehyde [periplasm]
   Genes: phoE [b0241] or ompF [b0929] or ompN [b1377] or ompC [b2215]

18. N-acetyl-D-galactosamine 1-phosphate transport via diffusion (extracellular to periplasm) (ACGAL1Ptex)
   N-Acetyl-D-galactosamine 1-phosphate [extracellular space] ⇌ N-Acetyl-D-galactosamine 1-phosphate [periplasm]
   Genes: phoE [b0241] or ompF [b0929] or ompN [b1377] or ompC [b2215]

19. N-acetyl-D-galactosamine transport via diffusion (extracellular to periplasm) (ACGALtex)
   N-Acetyl-D-galactosamine [extracellular space] ⇌ N-Acetyl-D-galactosamine [periplasm]
   Genes: phoE [b0241] or ompF [b0929] or ompN [b1377] or ompC [b2215]

20. N-acetyl-D-glucosamine 1-phosphate transport via diffusion (extracellular to periplasm) (ACGAM1Ptex)
   N-Acetyl-D-glucosamine 1-phosphate [extracellular space] ⇌ N-Acetyl-D-glucosamine 1-phosphate [periplasm]
   Genes: phoE [b0241] or ompF [b0929] or ompN [b1377] or ompC [b2215]

21. N-Acetyl-D-glucosamine transport via diffusion (extracellular to periplasm) (ACGAtex)
   N-Acetyl-D-glucosamine [extracellular space] ⇌ N-Acetyl-D-glucosamine [periplasm]
   Genes: phoE [b0241] or ompF [b0929] or ompN [b1377] or ompC [b2215]

22. N-acetyl-D-mannosamine transport via diffusion (extracellular to periplasm) (ACMANAtex)
   N-Acetyl-D-mannosamine [extracellular space] ⇌ N-Acetyl-D-mannosamine [periplasm]
   Genes: phoE [b0241] or ompF [b0929] or ompN [b1377] or ompC [b2215]

23. N-acetylmuramate transport via diffusion (extracellular to periplasm) (ACMUMtex)
   N-Acetylmuramate [extracellular space] → N-Acetylmuramate [periplasm]
   Genes: phoE [b0241] or ompF [b0929] or ompN [b1377] or ompC [b2215]

24. LalaDgluMdap (tripeptide) transport via diffusion (extracellular to periplasm) (3PEPTtex)
   L-alanine-D-glutamate-meso-2,6-diaminoheptanedioate [extracellular space] ⇌ L-alanine-D-glutamate-meso-2,6-diaminoheptanedioate [periplasm]
   Genes: phoE [b0241] or ompF [b0929] or ompN [b1377] or ompC [b2215]

25. 3UMP transport via diffusion (extracellular to periplasm) (3UMPtex)
   3 UMP C9H11N2O9P [extracellular space] ⇌ 3 UMP C9H11N2O9P [periplasm]
   Genes: phoE [b0241] or ompF [b0929] or ompN [b1377] or ompC [b2215]

26. 4-hydroxyphenylacetaldehyde transport via diffusion (extracellular to periplasm) (4HOXPACDtex)
   4-Hydroxyphenylacetaldehyde [extracellular space] ⇌ 4-Hydroxyphenylacetaldehyde [periplasm]
   Genes: phoE [b0241] or ompF [b0929] or ompN [b1377] or ompC [b2215]

27. LalaDgluMdapDala (pentapeptide) transport via diffusion (extracellular to periplasm) (4PEPTtex)
   L-alanine-D-glutamate-meso-2,6-diaminoheptanedioate-D-alanine [extracellular space] ⇌ L-alanine-D-glutamate-meso-2,6-diaminoheptanedioate-D-alanine [periplasm]
   Genes: phoE [b0241] or ompF [b0929] or ompN [b1377] or ompC [b2215]

28. 5-Dehydro-D-gluconate transport via diffusion (extracellular to periplasm) (5DGLCNtex)
   5-Dehydro-D-gluconate [extracellular space] ⇌ 5-Dehydro-D-gluconate [periplasm]
   Genes: phoE [b0241] or ompF [b0929] or ompN [b1377] or ompC [b2215]

29. Agmatine transport via diffusion (extracellular to periplasm) (AGMtex)
   Agmatine [extracellular space] ⇌ Agmatine [periplasm]
   Genes: phoE [b0241] or ompF [b0929] or ompN [b1377] or ompC [b2215]

30. O-Acetyl-L-serine transport via diffusion (extracellular to periplasm) (ACSERtex)
   O-Acetyl-L-serine [extracellular space] ⇌ O-Acetyl-L-serine [periplasm]
   Genes: phoE [b0241] or ompF [b0929] or ompN [b1377] or ompC [b2215]

31. Acetate transport via diffusion (extracellular to periplasm) (ACtex)
   Acetate [extracellular space] ⇌ Acetate [periplasm]
   Genes: phoE [b0241] or ompF [b0929] or ompN [b1377] or ompC [b2215]

32. Alpha-ketoglutarate transport via diffusion (extracellular to periplasm) (AKGtex)
   2-Oxoglutarate [extracellular space] ⇌ 2-Oxoglutarate [periplasm]
   Genes: phoE [b0241] or ompF [b0929] or ompN [b1377] or ompC [b2215]

33. Adenine transport via diffusion (extracellular to periplasm) (ADEtex)
   Adenine [extracellular space] ⇌ Adenine [periplasm]
   Genes: phoE [b0241] or ompF [b0929] or ompN [b1377] or ompC [b2215]

34. D-alanyl-D-alanine (DalaDala) transport via diffusion (extracellular to periplasm) (ALAALAtex)
   D-Alanyl-D-alanine [extracellular space] ⇌ D-Alanyl-D-alanine [periplasm]
   Genes: phoE [b0241] or ompF [b0929] or ompN [b1377] or ompC [b2215]

35. L-alanine transport via diffusion (extracellular to periplasm) (ALAtex)
   L-Alanine [extracellular space] ⇌ L-Alanine [periplasm]
   Genes: phoE [b0241] or ompF [b0929] or ompN [b1377] or ompC [b2215]

36. Allantoin transport via diffusion (extracellular to periplasm) (ALLTNtex)
   Allantoin [extracellular space] ⇌ Allantoin [periplasm]
   Genes: phoE [b0241] or ompF [b0929] or ompN [b1377] or ompC [b2215]

37. Allose transport via diffusion (extracellular to periplasm) (ALLtex)
   D-Allose [extracellular space] ⇌ D-Allose [periplasm]
   Genes: phoE [b0241] or ompF [b0929] or ompN [b1377] or ompC [b2215]

38. L-ascorbate transport via diffusion (extracellular to periplasm) (ASCBtex)
   L-Ascorbate [extracellular space] ⇌ L-Ascorbate [periplasm]
   Genes: phoE [b0241] or ompF [b0929] or ompN [b1377] or ompC [b2215]

39. L-asparagine transport via diffusion (extracellular to periplasm) (ASNtex)
   L-Asparagine [extracellular space] ⇌ L-Asparagine [periplasm]
   Genes: phoE [b0241] or ompF [b0929] or ompN [b1377] or ompC [b2215]

40. Arsenite transport via diffusion (extracellular to periplasm) (ASO3tex)
   Arsenite [extracellular space] ⇌ Arsenite [periplasm]
   Genes: phoE [b0241] or ompF [b0929] or ompN [b1377] or ompC [b2215]

41. AMP transport via diffusion (extracellular to periplasm) (AMPtex)
   AMP C10H12N5O7P [extracellular space] ⇌ AMP C10H12N5O7P [periplasm]
   Genes: phoE [b0241] or ompF [b0929] or ompN [b1377] or ompC [b2215]

42. GlcNAc-anhMurNAc transport via diffusion (extracellular to periplasm) (ANHGMtex)
   N-Acetyl-D-glucosamine(anhydrous)N-Acetylmuramic acid [extracellular space] ⇌ N-Acetyl-D-glucosamine(anhydrous)N-Acetylmuramic acid [periplasm]
   Genes: phoE [b0241] or ompF [b0929] or ompN [b1377] or ompC [b2215]

43. L-aspartate transport via diffusion (extracellular to periplasm) (ASPtex)
   L-Aspartate [extracellular space] ⇌ L-Aspartate [periplasm]
   Genes: phoE [b0241] or ompF [b0929] or ompN [b1377] or ompC [b2215]

44. Cadmium (Cd+2) transport via diffusion (extracellular to periplasm) (CD2tex)
   Cadmium [extracellular space] ⇌ Cadmium [periplasm]
   Genes: phoE [b0241] or ompF [b0929] or ompN [b1377] or ompC [b2215]

45. Beta-alanine transport via diffusion (extracellular to periplasm) (BALAtex)
   Beta-Alanine [extracellular space] ⇌ Beta-Alanine [periplasm]
   Genes: phoE [b0241] or ompF [b0929] or ompN [b1377] or ompC [b2215]

46. Biotin transport via diffusion (extracellular to periplasm) (BTNtex)
   Biotin [extracellular space] ⇌ Biotin [periplasm]
   Genes: phoE [b0241] or ompF [b0929] or ompN [b1377] or ompC [b2215]

47. Butanesulfonate transport via diffusion (extracellular to periplasm) (BUTSO3tex)
   Butanesulfonate [extracellular space] ⇌ Butanesulfonate [periplasm]
   Genes: phoE [b0241] or ompF [b0929] or ompN [b1377] or ompC [b2215]

48. L-Cysteinylglycine transport via diffusion (extracellular to periplasm) (CGLYtex)
   Cys Gly C5H10N2O3S [extracellular space] ⇌ Cys Gly C5H10N2O3S [periplasm]
   Genes: phoE [b0241] or ompF [b0929] or ompN [b1377] or ompC [b2215]

49. Choline transport via diffusion (extracellular to periplasm) (CHLtex)
   Choline C5H14NO [extracellular space] ⇌ Choline C5H14NO [periplasm]
   Genes: phoE [b0241] or ompF [b0929] or ompN [b1377] or ompC [b2215]

50. Butyrate transport via diffusion (extracellular to periplasm) (BUTtex)
   Butyrate (n-C4:0) [extracellular space] ⇌ Butyrate (n-C4:0) [periplasm]
   Genes: phoE [b0241] or ompF [b0929] or ompN [b1377] or ompC [b2215]

51. Calcium (Ca+2) transport via diffusion (extracellular to periplasm) (CA2tex), EC 3.6.3.8
   Calcium [extracellular space] ⇌ Calcium [periplasm]
   Genes: phoE [b0241] or ompF [b0929] or ompN [b1377] or ompC [b2215]

52. Chitobiose transport via diffusion (extracellular to periplasm) (CHTBStex)
   N,N'-diacetylchitobiose [extracellular space] ⇌ N,N'-diacetylchitobiose [periplasm]
   Genes: phoE [b0241] or ompF [b0929] or ompN [b1377] or ompC [b2215]

53. Citrate transport via diffusion (extracellular to periplasm) (CITtex)
   Citrate [extracellular space] ⇌ Citrate [periplasm]
   Genes: phoE [b0241] or ompF [b0929] or ompN [b1377] or ompC [b2215]

54. Chloride (Cl-1) transport via diffusion (extracellular to periplasm) (CLtex)
   Chloride [extracellular space] ⇌ Chloride [periplasm]
   Genes: phoE [b0241] or ompF [b0929] or ompN [b1377] or ompC [b2215]

55. CMP transport via diffusion (extracellular to periplasm) (CMPtex)
   CMP C9H12N3O8P [extracellular space] ⇌ CMP C9H12N3O8P [periplasm]
   Genes: phoE [b0241] or ompF [b0929] or ompN [b1377] or ompC [b2215]

56. Chloramphenicol transport via diffusion (extracellular to periplasm) (CMtex)
   Chloramphenicol [extracellular space] ⇌ Chloramphenicol [periplasm]
   Genes: phoE [b0241] or ompF [b0929] or ompN [b1377] or ompC [b2215]

57. CO2 transport via diffusion (extracellular to periplasm) (CO2tex)
   CO2 [extracellular space] ⇌ CO2 [periplasm]
   Genes: phoE [b0241] or ompF [b0929] or ompN [b1377] or ompC [b2215]

58. Cobalt (Co+2) transport via diffusion (extracellular to periplasm) (COBALT2tex)
   Co2+ [extracellular space] ⇌ Co2+ [periplasm]
   Genes: phoE [b0241] or ompF [b0929] or ompN [b1377] or ompC [b2215]

59. Cyanide transport via diffusion (extracellular to periplasm) (CYANtex)
   Hydrogen cyanide [extracellular space] ⇌ Hydrogen cyanide [periplasm]
   Genes: phoE [b0241] or ompF [b0929] or ompN [b1377] or ompC [b2215]

60. Cyanate transport via diffusion (extracellular to periplasm) (CYNTtex)
   Cyanate [extracellular space] ⇌ Cyanate [periplasm]
   Genes: phoE [b0241] or ompF [b0929] or ompN [b1377] or ompC [b2215]

61. D-cysteine transport via diffusion (extracellular to periplasm) (CYSDtex)
   D-Cysteine [extracellular space] ⇌ D-Cysteine [periplasm]
   Genes: phoE [b0241] or ompF [b0929] or ompN [b1377] or ompC [b2215]

62. L-cysteine transport via diffusion (extracellular to periplasm) (CYStex)
   L-Cysteine [extracellular space] ⇌ L-Cysteine [periplasm]
   Genes: phoE [b0241] or ompF [b0929] or ompN [b1377] or ompC [b2215]

63. D-carnitine transport via diffusion (extracellular to periplasm) (CRNDtex)
   D-Carnitine [extracellular space] ⇌ D-Carnitine [periplasm]
   Genes: phoE [b0241] or ompF [b0929] or ompN [b1377] or ompC [b2215]

64. L-carnitine transport via diffusion (extracellular to periplasm) (CRNtex)
   L-Carnitine [extracellular space] ⇌ L-Carnitine [periplasm]
   Genes: phoE [b0241] or ompF [b0929] or ompN [b1377] or ompC [b2215]

65. Cytidine transport via diffusion (extracellular to periplasm) (CYTDtex)
   Cytidine [extracellular space] ⇌ Cytidine [periplasm]
   Genes: phoE [b0241] or ompF [b0929] or ompN [b1377] or ompC [b2215]

66. Cytosine transport via diffusion (extracellular to periplasm) (CSNtex)
   Cytosine [extracellular space] ⇌ Cytosine [periplasm]
   Genes: phoE [b0241] or ompF [b0929] or ompN [b1377] or ompC [b2215]

67. D-lactate transport via diffusion (extracellular to periplasm) (D_LACtex)
   D-Lactate [extracellular space] ⇌ D-Lactate [periplasm]
   Genes: phoE [b0241] or ompF [b0929] or ompN [b1377] or ompC [b2215]

68. Copper (Cu+2) transport via diffusion (extracellular to periplasm) (CU2tex)
   Copper [extracellular space] ⇌ Copper [periplasm]
   Genes: phoE [b0241] or ompF [b0929] or ompN [b1377] or ompC [b2215]

69. Copper (Cu+1) transport via diffusion (extracellular to periplasm) (CUtex)
   Cu+ [extracellular space] ⇌ Cu+ [periplasm]
   Genes: phoE [b0241] or ompF [b0929] or ompN [b1377] or ompC [b2215]

70. D-Alanine transport via diffusion (extracellular to periplasm) (DALAtex)
   D-Alanine [extracellular space] ⇌ D-Alanine [periplasm]
   Genes: phoE [b0241] or ompF [b0929] or ompN [b1377] or ompC [b2215]

71. DAMP transport via diffusion (extracellular to periplasm) (DAMPtex)
   DAMP C10H12N5O6P [extracellular space] ⇌ DAMP C10H12N5O6P [periplasm]
   Genes: phoE [b0241] or ompF [b0929] or ompN [b1377] or ompC [b2215]

72. 2-dehydro-3-deoxy-D-gluconate transport via diffusion (extracellular to periplasm) (DDGLCNtex)
   2-Dehydro-3-deoxy-D-gluconate [extracellular space] ⇌ 2-Dehydro-3-deoxy-D-gluconate [periplasm]
   Genes: phoE [b0241] or ompF [b0929] or ompN [b1377] or ompC [b2215]

73. 1,5-Diaminopentane transport via diffusion (extracellular to periplasm) (DAPtex)
   1,5-Diaminopentane [extracellular space] ⇌ 1,5-Diaminopentane [periplasm]
   Genes: phoE [b0241] or ompF [b0929] or ompN [b1377] or ompC [b2215]

74. DGMP transport via diffusion (extracellular to periplasm) (DGMPtex)
   DGMP C10H12N5O7P [extracellular space] ⇌ DGMP C10H12N5O7P [periplasm]
   Genes: phoE [b0241] or ompF [b0929] or ompN [b1377] or ompC [b2215]

75. Deoxyguanosine transport via diffusion (extracellular to periplasm) (DGSNtex)
   Deoxyguanosine [extracellular space] ⇌ Deoxyguanosine [periplasm]
   Genes: phoE [b0241] or ompF [b0929] or ompN [b1377] or ompC [b2215]

76. Arbutin transport via diffusion (extracellular to periplasm) (ARBTtex)
   Arbutin C12H16O7 [extracellular space] → Arbutin C12H16O7 [periplasm]
   Genes: phoE [b0241] or ompF [b0929] or ompN [b1377] or ompC [b2215]

77. Decanoate transport via diffusion (extracellular to periplasm) (DCAtex)
   Decanoate (n-C10:0) [extracellular space] ⇌ Decanoate (n-C10:0) [periplasm]
   Genes: phoE [b0241] or ompF [b0929] or ompN [b1377] or ompC [b2215]

78. Dihydroxyacetone transport via diffusion (extracellular to periplasm) (DHAtex)
   Dihydroxyacetone [extracellular space] ⇌ Dihydroxyacetone [periplasm]
   Genes: phoE [b0241] or ompF [b0929] or ompN [b1377] or ompC [b2215]

79. DCMP transport via diffusion (extracellular to periplasm) (DCMPtex)
   DCMP C9H12N3O7P [extracellular space] ⇌ DCMP C9H12N3O7P [periplasm]
   Genes: phoE [b0241] or ompF [b0929] or ompN [b1377] or ompC [b2215]

80. L-arabinose transport via diffusion (extracellular to periplasm) (ARBtex)
   L-Arabinose [extracellular space] ⇌ L-Arabinose [periplasm]
   Genes: phoE [b0241] or ompF [b0929] or ompN [b1377] or ompC [b2215]

81. Dopamine transport via diffusion (extracellular to periplasm) (DOPAtex)
   Dopamine [extracellular space] ⇌ Dopamine [periplasm]
   Genes: phoE [b0241] or ompF [b0929] or ompN [b1377] or ompC [b2215]

82. Doxorubicin transport via diffusion (extracellular to periplasm) (DOXRBCNtex)
   Doxorubicin [extracellular space] ⇌ Doxorubicin [periplasm]
   Genes: phoE [b0241] or ompF [b0929] or ompN [b1377] or ompC [b2215]

83. D-serine transport via diffusion (extracellular to periplasm) (DSERtex)
   D-Serine [extracellular space] ⇌ D-Serine [periplasm]
   Genes: phoE [b0241] or ompF [b0929] or ompN [b1377] or ompC [b2215]

84. DIMP transport via diffusion (extracellular to periplasm) (DIMPtex)
   DIMP C10H12N4O7P [extracellular space] ⇌ DIMP C10H12N4O7P [periplasm]
   Genes: phoE [b0241] or ompF [b0929] or ompN [b1377] or ompC [b2215]

85. Deoxyinosine transport via diffusion (extracellular to periplasm) (DINStex)
   Deoxyinosine [extracellular space] ⇌ Deoxyinosine [periplasm]
   Genes: phoE [b0241] or ompF [b0929] or ompN [b1377] or ompC [b2215]

86. DTMP transport via diffusion (extracellular to periplasm) (DTMPtex)
   DTMP C10H13N2O8P [extracellular space] ⇌ DTMP C10H13N2O8P [periplasm]
   Genes: phoE [b0241] or ompF [b0929] or ompN [b1377] or ompC [b2215]

87. DUMP transport via diffusion (extracellular to periplasm) (DUMPtex)
   DUMP C9H11N2O8P [extracellular space] ⇌ DUMP C9H11N2O8P [periplasm]
   Genes: phoE [b0241] or ompF [b0929] or ompN [b1377] or ompC [b2215]

88. L-arginine transport via diffusion (extracellular to periplasm) (ARGtex)
   L-Arginine [extracellular space] ⇌ L-Arginine [periplasm]
   Genes: phoE [b0241] or ompF [b0929] or ompN [b1377] or ompC [b2215]

89. Dimethyl sulfoxide transport via diffusion (extracellular to periplasm) (DMSOtex)
   Dimethyl sulfoxide [extracellular space] ⇌ Dimethyl sulfoxide [periplasm]
   Genes: phoE [b0241] or ompF [b0929] or ompN [b1377] or ompC [b2215]

90. Dimethyl sulfide transport via diffusion (extracellular to periplasm) (DMStex)
   Dimethyl sulfide [extracellular space] ⇌ Dimethyl sulfide [periplasm]
   Genes: phoE [b0241] or ompF [b0929] or ompN [b1377] or ompC [b2215]

91. Ethanolamine transport via diffusion (extracellular) (ETHAtex)
   Ethanolamine [extracellular space] ⇌ Ethanolamine [periplasm]
   Genes: phoE [b0241] or ompF [b0929] or ompN [b1377] or ompC [b2215]

92. Ethanesulfonate transport via diffusion (extracellular to periplasm) (ETHSO3tex)
   Ethanesulfonate [extracellular space] ⇌ Ethanesulfonate [periplasm]
   Genes: phoE [b0241] or ompF [b0929] or ompN [b1377] or ompC [b2215]

93. Ethanol transport via diffusion (extracellular to periplasm) (ETOHtex)
   Ethanol [extracellular space] ⇌ Ethanol [periplasm]
   Genes: phoE [b0241] or ompF [b0929] or ompN [b1377] or ompC [b2215]

94. Fructose 6-phosphate transport via diffusion (extracellular to periplasm) (F6Ptex)
   D-Fructose 6-phosphate [extracellular space] ⇌ D-Fructose 6-phosphate [periplasm]
   Genes: phoE [b0241] or ompF [b0929] or ompN [b1377] or ompC [b2215]

95. Formate transport via diffusion (extracellular to periplasm) (FORtex)
   Formate [extracellular space] ⇌ Formate [periplasm]
   Genes: phoE [b0241] or ompF [b0929] or ompN [b1377] or ompC [b2215]

96. Fructoselysine transporter via diffusion (extracellular) (FRULYStex)
   Fructoselysine [extracellular space] ⇌ Fructoselysine [periplasm]
   Genes: phoE [b0241] or ompF [b0929] or ompN [b1377] or ompC [b2215]

97. D-fructuronate transport via diffusion (extracellular) (FRUURtex)
   D-Fructuronate [extracellular space] ⇌ D-Fructuronate [periplasm]
   Genes: phoE [b0241] or ompF [b0929] or ompN [b1377] or ompC [b2215]

98. D-fructose transport via diffusion (extracellular to periplasm) (FRUtex)
   D-Fructose [extracellular space] ⇌ D-Fructose [periplasm]
   Genes: phoE [b0241] or ompF [b0929] or ompN [b1377] or ompC [b2215]

99. L-fucose transport via diffusion (extracellular to periplasm) (FUCtex)
   L-Fucose [extracellular space] ⇌ L-Fucose [periplasm]
   Genes: phoE [b0241] or ompF [b0929] or ompN [b1377] or ompC [b2215]

100. Fumarate transport via diffusion (extracellular to periplasm) (FUMtex)
   Fumarate [extracellular space] ⇌ Fumarate [periplasm]
   Genes: phoE [b0241] or ompF [b0929] or ompN [b1377] or ompC [b2215]

101. Fusidic acid transport via diffusion (extracellular to periplasm) (FUSAtex)
   Fusidic acid [extracellular space] ⇌ Fusidic acid [periplasm]
   Genes: phoE [b0241] or ompF [b0929] or ompN [b1377] or ompC [b2215]

102. D-glucose 1-phosphate transport via diffusion (G1Ptex)
   D-Glucose 1-phosphate [extracellular space] ⇌ D-Glucose 1-phosphate [periplasm]
   Genes: phoE [b0241] or ompF [b0929] or ompN [b1377] or ompC [b2215]

103. Formaldehyde transport via diffusion (extracellular to periplasm) (FALDtex)
   Formaldehyde [extracellular space] ⇌ Formaldehyde [periplasm]
   Genes: phoE [b0241] or ompF [b0929] or ompN [b1377] or ompC [b2215]

104. Glycero-3-phosphocholine transport via diffusion (extracellular to periplasm) (G3PCtex)
   Sn-Glycero-3-phosphocholine [extracellular space] ⇌ Sn-Glycero-3-phosphocholine [periplasm]
   Genes: phoE [b0241] or ompF [b0929] or ompN [b1377] or ompC [b2215]

105. Glycero-3-phosphoethanolamine transport via diffusion (extracellular to periplasm) (G3PEtex)
   Sn-Glycero-3-phosphoethanolamine [extracellular space] ⇌ Sn-Glycero-3-phosphoethanolamine [periplasm]
   Genes: phoE [b0241] or ompF [b0929] or ompN [b1377] or ompC [b2215]

106. Glycerophoglycerol transport via diffusion (extracellular to periplasm) (G3PGtex)
   Glycerophosphoglycerol [extracellular space] ⇌ Glycerophosphoglycerol [periplasm]
   Genes: phoE [b0241] or ompF [b0929] or ompN [b1377] or ompC [b2215]

107. Glycero-3-phospho-1-inositol transport via diffusion (extracellular to periplasm) (G3PItex)
   Sn-Glycero-3-phospho-1-inositol [extracellular space] ⇌ Sn-Glycero-3-phospho-1-inositol [periplasm]
   Genes: phoE [b0241] or ompF [b0929] or ompN [b1377] or ompC [b2215]

108. Glycerophosphserine transport via diffusion (extracellular to periplasm) (G3PStex)
   Glycerophosphoserine [extracellular space] ⇌ Glycerophosphoserine [periplasm]
   Genes: phoE [b0241] or ompF [b0929] or ompN [b1377] or ompC [b2215]

109. Iron (II) transport via diffusion (extracellular to periplasm) (FE2tex)
   Fe2+ [extracellular space] ⇌ Fe2+ [periplasm]
   Genes: phoE [b0241] or ompF [b0929] or ompN [b1377] or ompC [b2215]

110. Glucose 6-phosphate transport via diffusion (extracellular to periplasm) (G6Ptex)
   D-Glucose 6-phosphate [extracellular space] ⇌ D-Glucose 6-phosphate [periplasm]
   Genes: phoE [b0241] or ompF [b0929] or ompN [b1377] or ompC [b2215]

111. D-galactose 1-phosphate transport via diffusion (extracellular to periplasm) (GAL1Ptex)
   Alpha-D-Galactose 1-phosphate [extracellular space] ⇌ Alpha-D-Galactose 1-phosphate [periplasm]
   Genes: phoE [b0241] or ompF [b0929] or ompN [b1377] or ompC [b2215]

112. Beta D-galactose transport via diffusion (extracellular to periplasm) (GALBDtex)
   Beta D-Galactose [extracellular space] ⇌ Beta D-Galactose [periplasm]
   Genes: phoE [b0241] or ompF [b0929] or ompN [b1377] or ompC [b2215]

113. D-gluconate transport via diffusion (extracellular to periplasm) (GLCNtex)
   D-Gluconate [extracellular space] ⇌ D-Gluconate [periplasm]
   Genes: phoE [b0241] or ompF [b0929] or ompN [b1377] or ompC [b2215]

114. L-galactonate transport via diffusion (extracellular to periplasm) (GALCTNLtex)
   L-Galactonate [extracellular space] ⇌ L-Galactonate [periplasm]
   Genes: phoE [b0241] or ompF [b0929] or ompN [b1377] or ompC [b2215]

115. D-galactonate transport via diffusion (extracellular to periplasm) (GALCTNtex)
   D-Galactonate [extracellular space] ⇌ D-Galactonate [periplasm]
   Genes: phoE [b0241] or ompF [b0929] or ompN [b1377] or ompC [b2215]

116. D-galactarte transport via diffusion (extracellular to periplasm) (GALCTtex)
   D-Galactarate [extracellular space] ⇌ D-Galactarate [periplasm]
   Genes: phoE [b0241] or ompF [b0929] or ompN [b1377] or ompC [b2215]

117. D-glucarate transport via diffusion (extracellular to periplasm) (GLCRtex)
   D-Glucarate [extracellular space] ⇌ D-Glucarate [periplasm]
   Genes: phoE [b0241] or ompF [b0929] or ompN [b1377] or ompC [b2215]

118. D-glucuronate 1-phosphate transport via diffusion (extracellular to periplasm) (GLCUR1Ptex)
   D-Glucuronate 1-phosphate [extracellular space] ⇌ D-Glucuronate 1-phosphate [periplasm]
   Genes: phoE [b0241] or ompF [b0929] or ompN [b1377] or ompC [b2215]

119. Galactitol transport via diffusion (extracellular to periplasm) (GALTtex)
   Galactitol [extracellular space] ⇌ Galactitol [periplasm]
   Genes: phoE [b0241] or ompF [b0929] or ompN [b1377] or ompC [b2215]

120. D-glucuronat transport via diffusion (extracellular to periplasm) (GLCURtex)
   D-Glucuronate [extracellular space] ⇌ D-Glucuronate [periplasm]
   Genes: phoE [b0241] or ompF [b0929] or ompN [b1377] or ompC [b2215]

121. D-galacturonate transport via diffusion (extracellular to periplasm) (GALURtex)
   D-Galacturonate [extracellular space] ⇌ D-Galacturonate [periplasm]
   Genes: phoE [b0241] or ompF [b0929] or ompN [b1377] or ompC [b2215]

122. Glucose transport via diffusion (extracellular to periplasm) (GLCtex_copy1)
   D-Glucose [extracellular space] ⇌ D-Glucose [periplasm]
   Genes: phoE [b0241] or ompF [b0929] or ompN [b1377] or ompC [b2215]

123. L-glutamine transport via diffusion (extracellular to periplasm) (GLNtex)
   L-Glutamine [extracellular space] ⇌ L-Glutamine [periplasm]
   Genes: phoE [b0241] or ompF [b0929] or ompN [b1377] or ompC [b2215]

124. D-galactose transport via diffusion (extracellular to periplasm) (GALtex)
   D-Galactose [extracellular space] ⇌ D-Galactose [periplasm]
   Genes: phoE [b0241] or ompF [b0929] or ompN [b1377] or ompC [b2215]

125. D-glucosamine 6-phosphate transport via diffusion (extracellular to periplasm) (GAMAN6Ptex)
   D-Glucosamine 6-phosphate [extracellular space] ⇌ D-Glucosamine 6-phosphate [periplasm]
   Genes: phoE [b0241] or ompF [b0929] or ompN [b1377] or ompC [b2215]

126. D-glucosamine transport via diffusion (extracellular to periplasm) (GAMtex)
   D-Glucosamine [extracellular space] ⇌ D-Glucosamine [periplasm]
   Genes: phoE [b0241] or ompF [b0929] or ompN [b1377] or ompC [b2215]

127. Gamma-butyrobetaine transport via diffusion (extracellular to periplasm) (GBBTNtex)
   Gamma-butyrobetaine [extracellular space] ⇌ Gamma-butyrobetaine [periplasm]
   Genes: phoE [b0241] or ompF [b0929] or ompN [b1377] or ompC [b2215]

128. L-glutamate transport via diffusion (extracellular to periplasm) (GLUtex)
   L-Glutamate [extracellular space] ⇌ L-Glutamate [periplasm]
   Genes: phoE [b0241] or ompF [b0929] or ompN [b1377] or ompC [b2215]

129. Glyceraldehyde transport via diffusion (extracellular to periplasm) (GLYALDtex)
   D-Glyceraldehyde [extracellular space] ⇌ D-Glyceraldehyde [periplasm]
   Genes: phoE [b0241] or ompF [b0929] or ompN [b1377] or ompC [b2215]

130. GDP transport via diffusion (extracellular to periplasm) (GDPtex)
   GDP C10H12N5O11P2 [extracellular space] ⇌ GDP C10H12N5O11P2 [periplasm]
   Genes: phoE [b0241] or ompF [b0929] or ompN [b1377] or ompC [b2215]

131. Iron (III) transport via diffusion (extracellular to periplasm) (FE3tex)
   Iron (Fe3+) [extracellular space] ⇌ Iron (Fe3+) [periplasm]
   Genes: phoE [b0241] or ompF [b0929] or ompN [b1377] or ompC [b2215]

132. Glycine betaine transport via diffusion (extracellular to periplasm) (GLYBtex)
   Glycine betaine [extracellular space] ⇌ Glycine betaine [periplasm]
   Genes: phoE [b0241] or ompF [b0929] or ompN [b1377] or ompC [b2215]

133. Glycerol-2-phosphate transport via diffusion (extracellular to periplasm) (GLYC2Ptex)
   Glycerol 2-phosphate [extracellular space] ⇌ Glycerol 2-phosphate [periplasm]
   Genes: phoE [b0241] or ompF [b0929] or ompN [b1377] or ompC [b2215]